Pathway: Cationic antimicrobial peptide (CAMP) resistance - Aminobacter sp. Y103A
KEGG pathway amis01503
Organism: Aminobacter sp. Y103A (Prokaryotes > Bacteria > Alphaproteobacteria > Aminobacter)
Derived from the reference map by orthology, which does not show that the pathway is active here.
Class: Human Diseases > Drug resistance: antimicrobial

Interactions and regulation (reference wiring, genes placed by orthology):
  Amn_18030 [prtC] inhibits LL-37.
  Amn_16500 [acrA] binds Amn_16510 [acrB].
  The complex of Amn_16500 [acrA] + Amn_16510 [acrB] binds Amn_30930 [tolC].
  Amn_26380 [lpxA] activates KDO2-lipid A.

Genes:
  Amn_18030: hypothetical protein [K01406; EC 3.4.24.40]
  Amn_29570: N-acetylmuramoyl-L-alanine amidase [K01448; EC 3.5.1.28]
  Amn_17630: serine protease [K04771; EC 3.4.21.107]
  Amn_35750: serine protease [K04771; EC 3.4.21.107]
  Amn_16500: RND transporter MFP subunit [K03585]
  Amn_16510: acriflavine resistance protein B [K18138]
  Amn_30930: transporter [K12340]
  Amn_26380: UDP-N-acetylglucosamine acyltransferase [K00677; EC 2.3.1.129]
